One subsystem of 1350_or_mb1_mdr_rdr_dp_mb2_lib_bz_fix (JorgeAEP/JorgeEspejel_MasterThesis), a genome-scale metabolic model of an organism or community that the file does not name: 49 reactions and 26 genes.
The model file names no subsystems; reactions are grouped by the subsystem or pathway that their identifiers have in BiGG, VMH, KEGG or MetaCyc, so a group may be only a fragment of its pathway.

reaction | equation | compartment | EC | gene rule | PMID
D-alanine-D-alanine ligase (reversible) | 2 D-Alanine + ATP ⇌ ADP + D-Alanyl-D-alanine + H+ + Phosphate | cytosol | 6.3.2.4 | PHODBB_00703 or PHODBB_00704 | -
UDP-N-acetylmuramoyl-L-alanyl-D-glutamyl-meso-2,6-diaminopimeloyl-D-alanyl-D-alanine synthetase | D-Alanyl-D-alanine + ATP + UDP-N-acetylmuramoyl-L-alanyl-D-gamma-glutamyl-meso-2,6-diaminopimelate → ADP + H+ + Phosphate + UDP-N-acetylmuramoyl-L-alanyl-D-glutamyl-meso-2,6-diaminopimeloyl-D-alanyl-D-alanine | cytosol | 6.3.2.10 | PHODBB_00068 | -
Phospho-N-acetylmuramoyl-pentapeptide-transferase (meso-2,6-diaminopimelate) | Undecaprenyl phosphate + UDP-N-acetylmuramoyl-L-alanyl-D-glutamyl-meso-2,6-diaminopimeloyl-D-alanyl-D-alanine → Undecaprenyl-diphospho-N-acetylmuramoyl-L-alanyl-D-glutamyl-meso-2,6-diaminopimeloyl-D-alanyl-D-alanine + UMP | cytosol | 2.7.8.13 | PHODBB_00069 | -
UDP-N-acetylglucosamine-N-acetylmuramyl-(pentapeptide)pyrophosphoryl-undecaprenol N-acetylglucosamine transferase | UDP-N-acetyl-D-glucosamine + Undecaprenyl-diphospho-N-acetylmuramoyl-L-alanyl-D-glutamyl-meso-2,6-diaminopimeloyl-D-alanyl-D-alanine → H+ + Undecaprenyl-diphospho-N-acetylmuramoyl-(N-acetylglucosamine)-L-ala-D-glu-meso-2,6-diaminopimeloyl-D-ala-D-ala + UDP | cytosol | 2.4.1.227 | PHODBB_00072 | -
Fatty-acid-CoA ligase (decanoate transport via vectoral Co-A coupling) | ATP [cytosol] + CoA [cytosol] + Decanoate (n-C10:0) [periplasm] + H+ [periplasm] → AMP [cytosol] + Decanoyl-CoA (n-C10:0CoA) [cytosol] + H+ [cytosol] + Diphosphate [cytosol] | several | - | PHODBB_02431 or PHODBB_02686 | -
Fatty-acid-CoA thioesterase (decanoate) | Decanoyl-CoA (n-C10:0CoA) + H2O → CoA + Decanoate (n-C10:0) + H+ | cytosol | 3.1.2.2 | PHODBB_00616 | -
Fatty-acid-CoA ligase (dodecanoate transport via vectoral Co-A coupling) | ATP [cytosol] + CoA [cytosol] + Dodecanoate (n-C12:0) [periplasm] + H+ [periplasm] → AMP [cytosol] + Dodecanoyl-CoA (n-C12:0CoA) [cytosol] + H+ [cytosol] + Diphosphate [cytosol] | several | - | PHODBB_02431 or PHODBB_02686 | -
Fatty-acid-CoA thioesterase (dodecanoate) | Dodecanoyl-CoA (n-C12:0CoA) + H2O → CoA + Dodecanoate (n-C12:0) + H+ | cytosol | 3.1.2.2 | PHODBB_00616 | -
Acyl-[acyl-carrier-protein] synthetase  (n-C12:0) | Acyl carrier protein + ATP + Dodecanoate (n-C12:0) → AMP + Dodecanoyl-ACP (n-C12:0ACP) + Diphosphate | cytosol | 6.2.1. | PHODBB_03272 | -
Fatty-acid-CoA ligase (tetradecanoate transport via vectoral Co-A coupling) | ATP [cytosol] + CoA [cytosol] + H+ [periplasm] + Tetradecanoate (n-C14:0) [periplasm] → AMP [cytosol] + H+ [cytosol] + Diphosphate [cytosol] + Tetradecanoyl-CoA (n-C14:0CoA) [cytosol] | several | - | PHODBB_02431 or PHODBB_02686 | -
Fatty-acid-CoA thioesterase (tetradecanoate) | H2O + Tetradecanoyl-CoA (n-C14:0CoA) → CoA + H+ + Tetradecanoate (n-C14:0) | cytosol | 3.1.2.2 | PHODBB_00616 | -
Acyl-[acyl-carrier-protein] synthetase (n-C14:0) | Acyl carrier protein + ATP + Tetradecanoate (n-C14:0) → AMP + Myristoyl-ACP (n-C14:0ACP) + Diphosphate | cytosol | 6.2.1.20 | PHODBB_03272 | -
Fatty-acid-CoA ligase (tetradecenoate transport via vectoral Co-A coupling) | ATP [cytosol] + CoA [cytosol] + H+ [periplasm] + Tetradecenoate (n-C14:1) [periplasm] → AMP [cytosol] + H+ [cytosol] + Diphosphate [cytosol] + Tetradecenoyl-CoA (n-C14:1CoA) [cytosol] | several | - | PHODBB_02431 or PHODBB_02686 | -
Fatty-acid-CoA thioesterase (tetradecenoate) | H2O + Tetradecenoyl-CoA (n-C14:1CoA) → CoA + H+ + Tetradecenoate (n-C14:1) | cytosol | - | PHODBB_00616 | -
Acyl-[acyl-carrier-protein] synthetase  (n-C14:1) | Acyl carrier protein + ATP + Tetradecenoate (n-C14:1) → AMP + Diphosphate + Cis-tetradec-7-enoyl-[acyl-carrier protein] (n-C14:1) | cytosol | 6.2.1.20 | PHODBB_03272 | -
Fatty-acid-CoA ligase (hexadecanoate transport via vectoral Co-A coupling) | ATP [cytosol] + CoA [cytosol] + H+ [periplasm] + Hexadecanoate (n-C16:0) [periplasm] → AMP [cytosol] + H+ [cytosol] + Palmitoyl-CoA (n-C16:0CoA) [cytosol] + Diphosphate [cytosol] | several | - | PHODBB_02431 or PHODBB_02686 | -
Fatty-acid-CoA thioesterase (hexadecanoate) | H2O + Palmitoyl-CoA (n-C16:0CoA) → CoA + H+ + Hexadecanoate (n-C16:0) | cytosol | 3.1.2.2, 3.1.2.22 | PHODBB_00616 | -
Acyl-[acyl-carrier-protein] synthetase  (n-C16:0) | Acyl carrier protein + ATP + Hexadecanoate (n-C16:0) → AMP + Palmitoyl-ACP (n-C16:0ACP) + Diphosphate | cytosol | 6.2.1.20 | PHODBB_03272 | -
Fatty-acid-CoA ligase (hexadecenoate transport via vectoral Co-A coupling) | ATP [cytosol] + CoA [cytosol] + H+ [periplasm] + Hexadecenoate (n-C16:1) [periplasm] → AMP [cytosol] + H+ [cytosol] + Hexadecenoyl-CoA (n-C16:1CoA) [cytosol] + Diphosphate [cytosol] | several | - | PHODBB_02431 or PHODBB_02686 | -
Fatty-acid-CoA thioesterase (hexadecenoate) | H2O + Hexadecenoyl-CoA (n-C16:1CoA) → CoA + H+ + Hexadecenoate (n-C16:1) | cytosol | - | PHODBB_00616 | -
Acyl-[acyl-carrier-protein] synthetase  (n-C16:1) | Acyl carrier protein + ATP + Hexadecenoate (n-C16:1) → AMP + Cis-hexadec-9-enoyl-[acyl-carrier protein] (n-C16:1) + Diphosphate | cytosol | - | PHODBB_03272 | -
Fatty-acid-CoA ligase (octadecanoate transport via vectoral Co-A coupling) | ATP [cytosol] + CoA [cytosol] + H+ [periplasm] + Octadecanoate (n-C18:0) [periplasm] → AMP [cytosol] + H+ [cytosol] + Diphosphate [cytosol] + Stearoyl-CoA (n-C18:0CoA) [cytosol] | several | - | PHODBB_02431 or PHODBB_02686 | -
Fatty-acid-CoA thioesterase (octadecanoate) | H2O + Stearoyl-CoA (n-C18:0CoA) → CoA + H+ + Octadecanoate (n-C18:0) | cytosol | 3.1.2.2 | PHODBB_00616 | -
Acyl-[acyl-carrier-protein] synthetase  (n-C18:0) | Acyl carrier protein + ATP + Octadecanoate (n-C18:0) → AMP + Octadecanoyl-ACP (n-C18:0ACP) + Diphosphate | cytosol | 6.2.1.20 | PHODBB_03272 | -
Fatty-acid-CoA ligase (octadecenoate transport via vectoral Co-A coupling) | ATP [cytosol] + CoA [cytosol] + H+ [periplasm] + Octadecenoate (n-C18:1) [periplasm] → AMP [cytosol] + H+ [cytosol] + Octadecenoyl-CoA (n-C18:1CoA) [cytosol] + Diphosphate [cytosol] | several | - | PHODBB_02431 or PHODBB_02686 | -
Fatty-acid-CoA thioesterase (octadecenoate) | H2O + Octadecenoyl-CoA (n-C18:1CoA) → CoA + H+ + Octadecenoate (n-C18:1) | cytosol | - | PHODBB_00616 | -
Acyl-[acyl-carrier-protein] synthetase  (n-C18:1) | Acyl carrier protein + ATP + Octadecenoate (n-C18:1) → AMP + Cis-octadec-11-enoyl-[acyl-carrier protein] (n-C18:1) + Diphosphate | cytosol | - | PHODBB_03272 | -
Fatty-acid-CoA ligase (hexanoate transport via vectoral Co-A coupling) | ATP [cytosol] + CoA [cytosol] + H+ [periplasm] + Hexanoate (n-C6:0) [periplasm] → AMP [cytosol] + H+ [cytosol] + Hexanoyl-CoA (n-C6:0CoA) [cytosol] + Diphosphate [cytosol] | several | - | PHODBB_02431 or PHODBB_02686 | -
Fatty-acid-CoA thioesterase (hexanoate) | H2O + Hexanoyl-CoA (n-C6:0CoA) → CoA + H+ + Hexanoate (n-C6:0) | cytosol | - | PHODBB_00616 | -
Fatty-acid-CoA ligase (octanoate transport via vectoral Co-A coupling) | ATP [cytosol] + CoA [cytosol] + H+ [periplasm] + Octanoate (n-C8:0) [periplasm] → AMP [cytosol] + H+ [cytosol] + Octanoyl-CoA (n-C8:0CoA) [cytosol] + Diphosphate [cytosol] | several | - | PHODBB_02431 or PHODBB_02686 | -
Fatty-acid-CoA thioesterase (octanoate) | H2O + Octanoyl-CoA (n-C8:0CoA) → CoA + H+ + Octanoate (n-C8:0) | cytosol | - | PHODBB_00616 | -
Acyl-[acyl-carrier-protein] synthetase  (n-C8:0) | Acyl carrier protein + ATP + Octanoate (n-C8:0) → AMP + Octanoyl-ACP (n-C8:0ACP) + Diphosphate | cytosol | 6.2.1. | PHODBB_03272 | -
Fatty-acyl-ACP hydrolase | H2O + Octanoyl-ACP (n-C8:0ACP) → Acyl carrier protein + H+ + Octanoate (n-C8:0) | cytosol | 3.1.2.21 | PHODBB_02633 | -
Glucosamine-1-phosphate N-acetyltransferase | Acetyl-CoA + D-Glucosamine 1-phosphate → N-Acetyl-D-glucosamine 1-phosphate + CoA + H+ | cytosol | 2.3.1.157, 2.3.1.4 | PHODBB_03347 | -
UDP-N-acetylglucosamine diphosphorylase | N-Acetyl-D-glucosamine 1-phosphate + H+ + UTP → Diphosphate + UDP-N-acetyl-D-glucosamine | cytosol | 2.7.7.23 | PHODBB_03296 or PHODBB_03347 | -
UDP-N-acetylglucosamine 2-epimerase | UDP-N-acetyl-D-glucosamine ⇌ UDP-N-acetyl-D-mannosamine | cytosol | 5.1.3.14 | - | -
UDP-N-acetylglucosamine 1-carboxyvinyltransferase | Phosphoenolpyruvate + UDP-N-acetyl-D-glucosamine → Phosphate + UDP-N-acetyl-3-O-(1-carboxyvinyl)-D-glucosamine | cytosol | 2.5.1.7 | PHODBB_00707 | -
UDP-N-acetylenolpyruvoylglucosamine reductase | H+ + NADPH + UDP-N-acetyl-3-O-(1-carboxyvinyl)-D-glucosamine → NADP+ + UDP-N-acetylmuramate | cytosol | 1.3.1.98 | PHODBB_02999 | -
UDP-N-acetylmuramoyl-L-alanine synthetase | L-Alanine + ATP + UDP-N-acetylmuramate → ADP + H+ + Phosphate + UDP-N-acetylmuramoyl-L-alanine | cytosol | 6.3.2.8 | PHODBB_00073 | -
UDP-N-acetylmuramoyl-L-alanyl-D-glutamate synthetase | ATP + D-Glutamate + UDP-N-acetylmuramoyl-L-alanine → ADP + H+ + Phosphate + UDP-N-acetylmuramoyl-L-alanyl-D-glutamate | cytosol | 6.3.2.9 | PHODBB_00070 | -
UDP-N-acetylmuramoyl-L-alanyl-D-glutamyl-meso-2,6-diaminopimelate synthetase | Meso-2,6-Diaminoheptanedioate + ATP + UDP-N-acetylmuramoyl-L-alanyl-D-glutamate → ADP + H+ + Phosphate + UDP-N-acetylmuramoyl-L-alanyl-D-gamma-glutamyl-meso-2,6-diaminopimelate | cytosol | 6.3.2.13 | PHODBB_00854 | -
UTP-glucose-1-phosphate uridylyltransferase (irreversible) | D-Glucose 1-phosphate + H+ + UTP → Diphosphate + UDPglucose | cytosol | 2.7.7.64, 2.7.7.9 | PHODBB_03180 | -
Glutamine-fructose-6-phosphate transaminase | D-Fructose 6-phosphate + L-Glutamine → D-Glucosamine 6-phosphate + L-Glutamate | cytosol | 2.6.1.16 | PHODBB_01363 | -
Phosphoglucosamine mutase | D-Glucosamine 1-phosphate ⇌ D-Glucosamine 6-phosphate | cytosol | 5.4.2.10 | PHODBB_01369 | -
Glutamate racemase | D-Glutamate ⇌ L-Glutamate | cytosol | 5.1.1.3 | PHODBB_03352 | -
Mannose-1-phosphate guanylyltransferase (GDP) | GDP + H+ + D-Mannose 1-phosphate → GDP-D-mannose + Phosphate | cytosol | 2.7.7.22 | PHODBB_03315 | -
GDP-mannose mannosyl hydrolase | GDP-D-mannose + H2O → GDP + H+ + D-Mannose | cytosol | - | - | -
Myo-inositol 1-phosphatase | H2O + 1D-myo-Inositol 1-phosphate → Myo-Inositol + Phosphate | cytosol | 3.1.3.25 | PHODBB_00766 or PHODBB_01387 | -
Undecaprenyl-diphosphatase | H2O + Undecaprenyl diphosphate → H+ + Phosphate + Undecaprenyl phosphate | cytosol | - | PHODBB_00578 or PHODBB_03052 | -

Subsystem: Cell Envelope Biosynthesis